One subsystem of Gut microbiome atlas model msp_0744, a genome-scale metabolic model of Acidaminococcus sp. CAG:542 (metagenomic species pangenome msp_0744): 19 reactions.
The model file names no subsystems; reactions are grouped by the subsystem or pathway that their identifiers have in BiGG, VMH, KEGG or MetaCyc, so a group may be only a fragment of its pathway.

1. L-Serine hydro-lyase (adding indoleglycerol-phosphate), EC 4.2.1.20
   L-Serine + indol => H2O + L-Tryptophan  (cytosol)

2. L-Arogenate hydro-lyase (decarboxylating), EC 4.2.1.51, 4.2.1.91
   H+ + Pretyrosine => H2O + CO2 + L-Phenylalanine  (cytosol)

3. L-Aspartate:2-oxoglutarate aminotransferase, EC 2.6.1.57, 2.6.1.78
   Oxaloacetate + Pretyrosine <=> L-Aspartate + Prephenate  (cytosol)

4. Prephenate hydro-lyase (decarboxylating), EC 4.2.1.51, 4.2.1.91
   H+ + Prephenate => H2O + CO2 + Phenylpyruvate  (cytosol)

5. Prephenate:NAD+ oxidoreductase(decarboxylating), EC 1.3.1.12, 1.3.1.43, 1.3.1.52
   NAD + Prephenate => NADH + CO2 + p-hydroxyphenylpyruvate  (cytosol)

6. Phosphoenolpyruvate:D-erythrose-4-phosphate, EC 2.5.1.54, 4.1.2.15
   H2O + Phosphoenolpyruvate + D-Erythrose4-phosphate => Phosphate + H+ + DAHP  (cytosol)

7. 2-Dehydro-3-deoxy-D-arabino-heptonate 7-phosphate phosphate-lyase, EC 4.2.3.4, 4.6.1.3
   DAHP => Phosphate + H+ + 5-Dehydroquinate  (cytosol)

8. 3-Dehydroquinate hydro-lyase, EC 4.2.1.10
   5-Dehydroquinate => H2O + 3-Dehydroshikimate  (cytosol)

9. Shikimate:NADP+ 5-oxidoreductase, EC 1.1.1.25, 1.1.1.282
   NADP + Shikimate <=> NADPH + H+ + 3-Dehydroshikimate  (cytosol)

10. (1S,2R)-1-C-(indol-3-yl)glycerol 3-phosphate, EC 4.1.2.8, 4.2.1.20
   Glyceraldehyde3-phosphate + indol => Indoleglycerol phosphate  (cytosol)

11. ATP:shikimate 3-phosphotransferase, EC 2.7.1.71
   ATP + Shikimate => ADP + 3-phosphoshikimate  (cytosol)

12. Phosphoenolpyruvate:3-phosphoshikimate, EC 2.5.1.19
   Phosphoenolpyruvate + 3-phosphoshikimate <=> Phosphate + H+ + 5-O--1-Carboxyvinyl-3-phosphoshikimate  (cytosol)

13. 5-O-(1-Carboxyvinyl)-3-phosphoshikimate phosphate-lyase, EC 4.2.3.5
   5-O--1-Carboxyvinyl-3-phosphoshikimate => Phosphate + H+ + Chorismate  (cytosol)

14. Chorismate pyruvate-lyase (amino-accepting), EC 4.1.3.27
   NH3 + Chorismate => H2O + Pyruvate + H+ + Anthranilate  (cytosol)

15. N-(5-Phospho-D-ribosyl)anthranilate:pyrophosphate, EC 2.4.2.18
   Anthranilate + PRPP => PPi + N-5-phosphoribosyl-anthranilate  (cytosol)

16. N-(5-Phospho-beta-D-ribosyl)anthranilate ketol-isomerase, EC 5.3.1.24
   N-5-phosphoribosyl-anthranilate <=> 1-(2-carboxyphenylamino)-1-deoxyribulose 5-phosphate  (cytosol)

17. 1-(2-Carboxyphenylamino)-1-deoxy-D-ribulose-5-phosphate, EC 4.1.1.48
   H+ + 1-(2-carboxyphenylamino)-1-deoxyribulose 5-phosphate => H2O + CO2 + Indoleglycerol phosphate  (cytosol)

18. Chorismate pyruvate-lyase (amino-accepting), EC 4.1.3.27
   L-Glutamine + Chorismate => Pyruvate + L-Glutamate + H+ + Anthranilate  (cytosol)

19. Chorismate pyruvatemutase, EC 5.4.99.5
   Chorismate => Prephenate  (cytosol)

Subsystem: Phenylalanine, tyrosine and tryptophan biosynthesis